One subsystem of 449673.7 (emmamglass/ProbioticsAndWomensHealth), a genome-scale metabolic model of Bacteroides stercoris ATCC 43183: 3 reactions and 1 gene.
The model file names no subsystems; reactions are grouped by the subsystem or pathway that their identifiers have in BiGG, VMH, KEGG or MetaCyc, so a group may be only a fragment of its pathway.
The model names genes by KEGG entries, such as bfr:BF1290. These are probably homologs, not this organism's own genes.

- 2-Phenyl-1,3-propanediol monocarbamate + NAD <=> 3-Carbamoyl-2-phenylpropionaldehyde + NADH + H+ in the cytosol. 2-phenyl-1,3-propanediol monocarbamate:NAD+ oxidoreductase (EC 1.1.1.1), encoded by bfr:BF1290.
- 4-Hydroxy-5-phenyltetrahydro-1,3-oxazin-2-one + NAD => 5-Phenyl-1,3-oxazinane-2,4-dione + NADH + H+ in the cytosol. 4-hydroxy-5-phenyltetrahydro-1,3-oxazin-2-one:NAD+ oxidoreductase (EC 1.1.1.1), encoded by bfr:BF1290.
- Aldophosphamide + NADH + H+ <=> Alcophosphamide + NAD in the cytosol. alcophosphamide:NAD+ oxidoreductase (EC 1.1.1.1), encoded by bfr:BF1290.

Subsystem: Drug metabolism - cytochrome P450